SRR9205642.asm1 (Gibbons-Lab/2021_microbiome_course_data): Glycolysis / Gluconeogenesis
Organism: an organism or community that the file does not name
29 reactions and 45 genes.
The model file names no subsystems; reactions are grouped by the subsystem or pathway that their identifiers have in BiGG, VMH, KEGG or MetaCyc, so a group may be only a fragment of its pathway.

1. Alcohol dehydrogenase (ethanol, NADP) (ALCD2y), EC 1.1.1.1, 1.1.1.184, 1.1.1.2, 1.1.1.21, 1.1.1.71
   Ethanol + Nicotinamide adenine dinucleotide phosphate ⇌ Acetaldehyde + H+ + Nicotinamide adenine dinucleotide phosphate - reduced  (cytosol)
   Genes: k141_18_21 or k141_34_132 or k141_37_372

2. Enolase (ENO), EC 4.2.1.11
   D-Glycerate 2-phosphate ⇌ H2O + Phosphoenolpyruvate  (cytosol)
   Genes: k141_21_8

3. Pyruvate kinase (PYK), EC 2.7.1.40
   ADP + H+ + Phosphoenolpyruvate → ATP + Pyruvate  (cytosol)
   Genes: k141_29_57 or k141_54_62

4. L-lactate dehydrogenase (LDH_L), EC 1.1.1.27
   L-Lactate + Nicotinamide adenine dinucleotide ⇌ H+ + Nicotinamide adenine dinucleotide - reduced + Pyruvate  (cytosol)
   Genes: k141_58_146

5. Pyruvate dehydrogenase (PDH), EC 1.2.1.51, 1.2.4.1, 1.8.1.4, 2.3.1.12
   Coenzyme A + Nicotinamide adenine dinucleotide + Pyruvate → Acetyl-CoA + CO2 + Nicotinamide adenine dinucleotide - reduced  (cytosol)
   Genes: k141_11_75 or k141_49_174 or (k141_11_75 and k141_49_173) or (k141_11_75 and k141_49_174) or (k141_49_174 and k141_49_176) or (k141_11_75 and k141_49_173 and k141_49_174) or (k141_49_173 and k141_49_174 and k141_49_176) or (k141_49_173 and k141_49_174 and k141_5_21)

6. Pyruvate-ferredoxin oxidoreductase (POR_syn), EC 1.2.7.1, 1.2.7.11
   Coenzyme A + 2 Oxidized ferredoxin + Pyruvate → Acetyl-CoA + CO2 + 2 Reduced ferredoxin + H+  (cytosol)
   Genes: k141_30_35 or (k141_30_35 and k141_49_157 and k141_49_159 and k141_49_160)

7. Glucose-1-phosphatase (G1PP), EC 3.1.3.10
   D-Glucose 1-phosphate + H2O → D-Glucose + Phosphate  (cytosol)
   Genes: k141_29_38

8. Aldose 1-epimerase (glucose) (GALM1)
   D-Glucose (glc__bD_c) ⇌ D-Glucose (glc__D_c)  (cytosol)
   Genes: k141_2_52

9. Hexokinase (D-glucose:ATP) (HEX1), EC 2.7.1.1, 2.7.1.2
   ATP + D-Glucose → ADP + D-Glucose 6-phosphate + H+  (cytosol)
   Genes: k141_14_200 or k141_17_287 or k141_49_49

10. Glucose-6-phosphate phosphatase (G6PP), EC 3.1.3.58, 3.1.3.9
   D-Glucose 6-phosphate + H2O → D-Glucose + Phosphate  (cytosol)
   Genes: k141_34_110

11. Glucose-6-phosphate isomerase (PGI), EC 5.3.1.9
   D-Glucose 6-phosphate ⇌ D-Fructose 6-phosphate  (cytosol)
   Genes: k141_40_102

12. Fructose 6-phosphate aldolase (F6PA), EC 4.1.2
   D-Fructose 6-phosphate ⇌ Dihydroxyacetone + Glyceraldehyde 3-phosphate  (cytosol)
   Genes: k141_44_416

13. Fructose-bisphosphate aldolase (FBA), EC 4.1.2.13
   D-Fructose 1,6-bisphosphate ⇌ Dihydroxyacetone phosphate + Glyceraldehyde 3-phosphate  (cytosol)
   Genes: k141_30_5 or k141_44_424

14. Triose-phosphate isomerase (TPI), EC 5.3.1.1
   Dihydroxyacetone phosphate ⇌ Glyceraldehyde 3-phosphate  (cytosol)
   Genes: k141_44_442 or k141_47_28

15. Glyceraldehyde-3-phosphate dehydrogenase (GAPD), EC 1.2.1.12, 1.2.1.59
   Glyceraldehyde 3-phosphate + Nicotinamide adenine dinucleotide + Phosphate ⇌ 3-Phospho-D-glyceroyl phosphate + H+ + Nicotinamide adenine dinucleotide - reduced  (cytosol)
   Genes: k141_16_137

16. Phosphoglycerate kinase (PGK), EC 2.7.2.3
   3-Phospho-D-glycerate + ATP ⇌ 3-Phospho-D-glyceroyl phosphate + ADP  (cytosol)
   Genes: k141_44_442

17. Glucose 6 phosphate isomerase (G6PI3), EC 5.3.1.9
   Beta D glucose 6 phosphate ⇌ D-Fructose 6-phosphate  (cytosol)
   Genes: k141_40_102

18. Phosphofructokinase (PFK), EC 2.7.1.11
   ATP + D-Fructose 6-phosphate → ADP + D-Fructose 1,6-bisphosphate + H+  (cytosol)
   Genes: k141_29_55 or k141_40_163 or k141_44_269

19. Fructose-bisphosphatase (FBP), EC 3.1.3.11
   D-Fructose 1,6-bisphosphate + H2O → D-Fructose 6-phosphate + Phosphate  (cytosol)
   Genes: k141_29_38 or k141_2_56 or k141_37_14 or k141_49_140

20. Glucose-6-phosphateisomerase,glycosome (PGI1c)
   Alpha-D-glucose 6 phosphate ⇌ D-Fructose 6-phosphate  (cytosol)
   Genes: k141_40_102

21. Glucose-1-phosphatase (G1PPpp), EC 3.1.3.10
   D-Glucose 1-phosphate + H2O → D-Glucose + Phosphate  (periplasm)
   Genes: k141_25_8

22. Glycine-cleavage complex (GCCc), EC 1.8.1.4
   Dihydrolipolprotein H2S2X + Nicotinamide adenine dinucleotide → H+ + Lipoylprotein S2X + Nicotinamide adenine dinucleotide - reduced  (cytosol)
   Genes: k141_11_75 or k141_5_21 or (k141_11_75 and k141_49_176) or (k141_2_29 and k141_37_290 and k141_49_176)

23. Glucose-1-phosphate adenylyltransferase (GLGC), EC 2.7.7.27
   ATP + D-Glucose 1-phosphate + H+ → ADPglucose + Diphosphate  (cytosol)
   Genes: k141_34_44

24. Glucokinase/hexokinase (glc-A) (GLUKA_1)
   ATP + Alpha D-glucose → ADP + Alpha-D-glucose 6 phosphate + H+  (cytosol)
   Genes: k141_49_49

25. Phosphoglucomutase (PGCM), EC 5.4.2.2, 5.4.2.5
   D-Glucose 1-phosphate ⇌ Alpha-D-glucose 6 phosphate  (cytosol)
   Genes: k141_34_2

26. Phosphoenolpyruvate carboxykinase (GTP) (PEPCK_re), EC 4.1.1.32
   GTP + Oxaloacetate → CO2 + GDP + Phosphoenolpyruvate  (cytosol)
   Genes: k141_54_33

27. Phosphoglycerate mutase (PGM), EC 5.4.2.1, 5.4.2.11, 5.4.2.12
   D-Glycerate 2-phosphate ⇌ 3-Phospho-D-glycerate  (cytosol)
   Genes: k141_17_336 or k141_17_53 or k141_44_425

28. 1,4-alpha-glucan branching enzyme (glycogen -> bglycogen) (GLBRAN2), EC 2.4.1.18
   Glycogen C6H10O5 → Branching glycogen  (cytosol)
   Genes: k141_37_593

29. Glycogen debranching enzyme (bglycogen -> glycogen) (GLDBRAN2), EC 2.4.1.18
   Branching glycogen → Glycogen C6H10O5  (cytosol)
   Genes: k141_37_593

Genes: k141_18_21, k141_34_132, k141_37_372, k141_21_8, k141_44_416, k141_30_5, k141_44_424, k141_29_38, k141_2_56, k141_37_14, k141_49_140, k141_25_8, k141_40_102, k141_34_110, k141_2_52, k141_16_137, k141_11_75, k141_5_21, k141_49_176, k141_2_29, k141_37_290, k141_37_593, k141_34_44, k141_49_49, k141_14_200, k141_17_287, k141_58_146, k141_49_174, k141_49_173, k141_54_33, k141_29_55, k141_40_163, k141_44_269, k141_34_2, k141_44_442, k141_17_336, k141_17_53, k141_44_425, k141_30_35, k141_49_157, k141_49_159, k141_49_160, k141_29_57, k141_54_62, k141_47_28